DSM27147_S345.asm1 (Gibbons-Lab/2023_cdiff_venturelli): Transport, extracellular
Organism: an organism or community that the file does not name
30 reactions and 61 genes.
The model file names no subsystems; reactions are grouped by the subsystem or pathway that their identifiers have in BiGG, VMH, KEGG or MetaCyc, so a group may be only a fragment of its pathway.

1. 2 Methylbutanal transport  extracellular (2MBALDt)
   2 methylbutyraldehyde [cytosol] <-> 2 methylbutyraldehyde [extracellular space]

2. Acetaldehyde reversible transport (ACALDt)
   Acetaldehyde [extracellular space] <-> Acetaldehyde [cytosol]
   Genes: none (spontaneous)

3. Transport of N-Acetyl-L-Glutamate, Diffusion (ACGLUtd)
   N-Acetyl-L-glutamate [cytosol] <-> N-Acetyl-L-glutamate [extracellular space]

4. N-acetylneuraminate proton symport (ACNAMt2)
   N-Acetylneuraminate [extracellular space] + H+ [extracellular space] -> N-Acetylneuraminate [cytosol] + H+ [cytosol]
   Genes: DSM27147_S345_k141_230_67

5. Alanine-Sodium symporter (ALAt4)
   L-Alanine [extracellular space] + Sodium [extracellular space] -> L-Alanine [cytosol] + Sodium [cytosol]
   Genes: DSM27147_S345_k141_12_324 or DSM27147_S345_k141_230_191 or DSM27147_S345_k141_269_22

6. L arabinoase extracellular transport (ARAB_Lt)
   L-Arabinose [extracellular space] <-> L-Arabinose [cytosol]

7. L arganine reversible transport via proton symport (ARGt2r)
   L-Arginine [extracellular space] + H+ [extracellular space] -> L-Arginine [cytosol] + H+ [cytosol]
   Genes: DSM27147_S345_k141_34_19

8. Deoxycytidine transport in via proton symport (DCYTt2)
   Deoxycytidine [extracellular space] + H+ [extracellular space] -> Deoxycytidine [cytosol] + H+ [cytosol]

9. Ethanolamine transport via diffusion  extracellular (ETHAt)
   Ethanolamine [extracellular space] <-> Ethanolamine [cytosol]
   Genes: DSM27147_S345_k141_12_64 or DSM27147_S345_k141_168_27

10. Iron  II  transport (FE2t)
   Fe2+ [extracellular space] -> Fe2+ [cytosol]
   Genes: DSM27147_S345_k141_12_187 or DSM27147_S345_k141_152_69 or DSM27147_S345_k141_1_62 or DSM27147_S345_k141_1_63 or DSM27147_S345_k141_1_64 or DSM27147_S345_k141_204_113 or DSM27147_S345_k141_219_200 or DSM27147_S345_k141_219_203 or DSM27147_S345_k141_219_204 or DSM27147_S345_k141_233_9 or DSM27147_S345_k141_269_174 or DSM27147_S345_k141_82_29 or DSM27147_S345_k141_82_30

11. Transport of N-Formimidoyl-L-Glutamate (FORGLUt)
   N-Formimidoyl-L-glutamate [cytosol] <-> N-Formimidoyl-L-glutamate [extracellular space]

12. Formate transport via diffusion (FORt)
   Formate [cytosol] -> Formate [extracellular space]
   Genes: DSM27147_S345_k141_219_297

13. Fructose transport via PEP:Pyr PTS (f6p generating) (FRUpts2)
   D-Fructose [extracellular space] + Phosphoenolpyruvate [cytosol] -> D-Fructose 6-phosphate [cytosol] + Pyruvate [cytosol]
   Genes: DSM27147_S345_k141_219_33 or (DSM27147_S345_k141_176_13 and DSM27147_S345_k141_176_14) or (DSM27147_S345_k141_153_100 and DSM27147_S345_k141_153_101 and DSM27147_S345_k141_153_102) or (DSM27147_S345_k141_153_181 and DSM27147_S345_k141_153_182 and DSM27147_S345_k141_269_29) or (DSM27147_S345_k141_153_183 and DSM27147_S345_k141_153_184 and DSM27147_S345_k141_153_185 and DSM27147_S345_k141_153_186) or (DSM27147_S345_k141_175_30 and DSM27147_S345_k141_175_31 and DSM27147_S345_k141_175_32 and DSM27147_S345_k141_175_33) or (DSM27147_S345_k141_219_206 and DSM27147_S345_k141_219_207 and DSM27147_S345_k141_219_208 and DSM27147_S345_k141_219_209) or (DSM27147_S345_k141_272_23 and DSM27147_S345_k141_272_24 and DSM27147_S345_k141_272_25 and DSM27147_S345_k141_272_27)

14. Guanine transport (GUAt)
   Guanine [extracellular space] <-> Guanine [cytosol]
   Genes: DSM27147_S345_k141_153_171

15. H2O transport via diffusion (H2Ot)
   H2O [extracellular space] <-> H2O [cytosol]
   Genes: none (spontaneous)

16. Potassium reversible transport  via proton symport (Kt2r)
   H+ [extracellular space] + Potassium [extracellular space] -> H+ [cytosol] + Potassium [cytosol]
   Genes: DSM27147_S345_k141_168_74

17. Maltose transport in via proton symport (MALTt2)
   H+ [extracellular space] + Maltose [extracellular space] -> H+ [cytosol] + Maltose [cytosol]
   Genes: DSM27147_S345_k141_230_67

18. D mannose transport in via proton symport (MANt2)
   H+ [extracellular space] + D-Mannose [extracellular space] -> H+ [cytosol] + D-Mannose [cytosol]
   Genes: DSM27147_S345_k141_230_67

19. Nicotinic acid transport (NACt)
   Nicotinate [extracellular space] <-> Nicotinate [cytosol]
   Genes: DSM27147_S345_k141_269_40

20. Sodium proton antiporter  HNA is 11 (NAt3_1)
   H+ [extracellular space] + Sodium [cytosol] -> H+ [cytosol] + Sodium [extracellular space]
   Genes: DSM27147_S345_k141_12_366 or DSM27147_S345_k141_159_52 or DSM27147_S345_k141_269_198 or DSM27147_S345_k141_290_52 or DSM27147_S345_k141_41_15

21. NO transport (diffusion) (NOt)
   Nitric oxide [extracellular space] <-> Nitric oxide [cytosol]

22. Octadecenoate  n C181  transport in via uniport (OCDCEAt)
   Octadecenoate (n-C18:1) [extracellular space] <-> Octadecenoate (n-C18:1) [cytosol]

23. Heme transport (PHEMEt)
   Protoheme [extracellular space] <-> Protoheme [cytosol]

24. Putrescine/ornithine antiporter (PTRCORNt7)
   Ornithine [cytosol] + Putrescine [extracellular space] <-> Ornithine [extracellular space] + Putrescine [cytosol]
   Genes: DSM27147_S345_k141_230_145

25. Spermidine transport in via proton antiport (SPMDt3i)
   H+ [extracellular space] + Spermidine [cytosol] -> H+ [cytosol] + Spermidine [extracellular space]

26. Succinate transport via proton symport (SUCCt2r)
   H+ [extracellular space] + Succinate [extracellular space] -> H+ [cytosol] + Succinate [cytosol]
   Genes: DSM27147_S345_k141_269_120

27. Sucrose transport in via proton symport (SUCRt2)
   H+ [extracellular space] + Sucrose [extracellular space] -> H+ [cytosol] + Sucrose [cytosol]
   Genes: DSM27147_S345_k141_230_67

28. Thymine reversible transport via facilated diffusion (THYMt)
   Thymine [extracellular space] <-> Thymine [cytosol]
   Genes: DSM27147_S345_k141_153_171

29. Uracil transport via facilated diffusion (URAt)
   Uracil [extracellular space] <-> Uracil [cytosol]
   Genes: DSM27147_S345_k141_153_171

30. D xylose reversible transport (XYLt)
   D-Xylose [extracellular space] <-> D-Xylose [cytosol]
   Genes: DSM27147_S345_k141_107_16 or (DSM27147_S345_k141_34_48 and DSM27147_S345_k141_34_49 and DSM27147_S345_k141_34_50 and DSM27147_S345_k141_34_51)